Escherichia_coli_O157:H7_str._Sakai_Metacyc (JunGeng/Microbiota-D3): D-galactosamine and N-acetyl-D-galactosamine degradation
Organism: Escherichia coli O157:H7 str. Sakai
4 reactions and 10 genes.

- N-acetyl-D-galactosamine 6-phosphate + H2O → acetate + D-Galactosamine 6-phosphate in the system. N-acetylgalactosamine-6-phosphate deacetylase;N-acetylglucosamine-6-phosphate deacetylase (EC 3.5.1.25), encoded by agaA.
- D-Galactosamine 6-phosphate + H2O → ammonium + D-tagatofuranose 6-phosphate in the system. D-galactosamine-6-phosphate deaminase/isomerase, encoded by agaS. PMID 22711537.
- ATP + D-tagatofuranose 6-phosphate → ADP + H+ + D-tagatofuranose 1,6-bisphosphate in the system. 6-phosphotagatose kinase;D-tagatose-6-phosphate kinase (EC 2.7.1.144), encoded by pfkB or pfkA.
- D-tagatofuranose 1,6-bisphosphate → glycerone phosphate + D-glyceraldehyde 3-phosphate in the system. tagatose-1,6-bisphosphate aldolase;D-tagatose-1,6-bisphosphate aldolase;D-tagatose-1,6-diphosphate aldolase (EC 4.1.2.40), encoded by ydjI or gatZ or gatY or kbaZ or kbaY or gatY or ECs_5069.

Genes: agaS, agaA, pfkB, pfkA, ydjI, gatZ, gatY, kbaZ, kbaY, ECs_5069